Latilactobacillus_curvatus_ELA214388__testmultiplegenomes.RAST.fbamodel (TheMEMOLab/SalmonMicrobialGenomeAtlas_SMGA): D-Glutamine and D-glutamate metabolism
Organism: Latilactobacillus curvatus
3 reactions and 3 genes.
The model file names no subsystems; reactions are grouped by the subsystem or pathway that their identifiers have in BiGG, VMH, KEGG or MetaCyc, so a group may be only a fragment of its pathway.

reaction | equation | compartment | EC | gene rule | PMID
rxn02286_c0: UDP-N-acetylmuramate:L-alanine ligase (ADP-forming) | ATP + L-Alanine + UDP-MurNAc → ADP + Phosphate + H+ + UDP-N-acetylmuramoyl-L-alanine | cytosol_0 | 6.3.2.8 | Latilactobacillus_curvatus_ELA214388__testmultiplegenomes.RAST.CDS.1022 | -
rxn02008_c0: UDP-N-acetylmuramoyl-L-alanine:D-glutamate ligase(ADP-forming) | ATP + D-Glutamate + UDP-N-acetylmuramoyl-L-alanine → ADP + Phosphate + H+ + UDP-N-acetylmuramoyl-L-alanyl-D-glutamate | cytosol_0 | 6.3.2.9 | Latilactobacillus_curvatus_ELA214388__testmultiplegenomes.RAST.CDS.896 | -
rxn00193_c0: glutamate racemase | L-Glutamate ⇌ D-Glutamate | cytosol_0 | 5.1.1.3 | Latilactobacillus_curvatus_ELA214388__testmultiplegenomes.RAST.CDS.1302 | -